Porphyrin and chlorophyll metabolism in Cupriavidus gilardii
Subsystem of 82541.19 (emmamglass/ProbioticsAndWomensHealth), a genome-scale metabolic model of Cupriavidus gilardii. It holds 29 reactions and 45 genes.
The model file names no subsystems; reactions are grouped by the subsystem or pathway that their identifiers have in BiGG, VMH, KEGG or MetaCyc, so a group may be only a fragment of its pathway.
Gene identifiers with a prefix, such as cgd:CR3_0925, appear to be sequence matches in KEGG and can belong to other species.

1. FCLT, EC 4.99.1.1
   Protoporphyrin + Fe2+ <-> Heme + 2 H+  (cytosol)
   Genes: cgd:CR3_0925

2. Heme O Biosynthesis, EC 2.5.1.-
   H2O + Heme + Farnesyldiphosphate <-> hemeO + PPi + H+  (cytosol)
   Genes: rpj:N234_01635

3. S-Adenosyl-L-Methionine:Cobalt-Precorrin-5B (C1)-Methyltransferase, EC 2.1.1.195
   Cobalt-precorrin 5B + S-Adenosyl-L-methionine <-> Cobalt-precorrin 6 + S-Adenosyl-homocysteine + H+  (cytosol)
   Genes: fpa:FPR_29210 or fpr:FP2_02770 or pth:PTH_0951

4. Uroporphyrinogen Methyltransferase, EC 2.1.1.107
   UroporphyrinogenIII + 2 S-Adenosyl-L-methionine <-> Precorrin 2 + 2 S-Adenosyl-homocysteine + H+  (cytosol)
   Genes: cgd:CR3_2174 or cgd:CR3_0479 or xct:J151_02316

5. ATP:cobinamide Cobeta-adenosyltransferase, EC 2.5.1.17
   Cobinamide + ATP <-> Triphosphate + Adenosyl cobinamide  (cytosol)
   Genes: tto:Thethe_02117 or cgd:CR3_0443 or hau:Haur_1060 or cgd:CR3_2277

6. ATP:cob(I)yrinic acid-a,c-diamide Cobeta-adenosyltransferase, EC 2.5.1.17
   Cob(I)yrinate diamide + ATP <-> Adenosyl cobyrinate diamide + Triphosphate  (cytosol)
   Genes: tto:Thethe_02117 or cgd:CR3_0443 or hau:Haur_1060 or cgd:CR3_2277

7. Atp:Cob(I)Alamin Co-Beta-Adenosyltransferase, EC 2.5.1.17
   Cbl + ATP <-> Calomide + Triphosphate  (cytosol)
   Genes: tto:Thethe_02117 or cgd:CR3_0443 or hau:Haur_1060 or cgd:CR3_2277

8. Cobs, EC 2.7.8.26
   alpha-Ribazole + Adenosylcobinamide-GDP <-> H+ + GMP + Calomide  (cytosol)
   Genes: cgd:CR3_0445

9. adenosylcobyric acid synthase (glutamine-hydrolysing), EC 6.3.5.10
   4 H2O + 4 ATP + 4 L-Glutamine + Adenosyl cobyrinate diamide <-> Adenosylcobyric acid + 4 ADP + 4 Phosphate + 4 L-Glutamate + 4 H+  (cytosol)
   Genes: cgd:CR3_0451 or dvn:HQ394_03735

10. Adenosylcobinamide-Phosphate Synthase, EC 6.3.1.10
   (R)-1-Aminopropan-2-yl phosphate + Adenosylcobyric acid + ATP <-> Adenosyl cobinamide phosphate + ADP + Phosphate + H+  (cytosol)
   Genes: cgd:CR3_1940 or thv:ADU37_CDS17790 or cgd:CR3_0449 or cgd:CR3_0448

11. rxn04413, EC 2.7.1.156
   GTP + Adenosyl cobinamide <-> GDP + H+ + Adenosyl cobinamide phosphate  (cytosol)
   Genes: cgd:CR3_0450

12. Adenosyl cobinamide phosphate guanyltransferase, EC 2.7.7.62
   GTP + Adenosyl cobinamide phosphate <-> Adenosylcobinamide-GDP + PPi  (cytosol)
   Genes: cgd:CR3_0450

13. Adenosyl cobinamide kinase, EC 2.7.1.156
   Adenosyl cobinamide + ATP <-> Adenosyl cobinamide phosphate + ADP + H+  (cytosol)
   Genes: cgd:CR3_0450

14. adenosylcobyric acid:(R)-1-aminopropan-2-ol ligase (ADP-forming), EC 6.3.1.10
   1-Aminopropan-2-ol + ATP + Adenosylcobyric acid <-> Adenosyl cobinamide + ADP + Phosphate + H+  (cytosol)
   Genes: cgd:CR3_1940 or thv:ADU37_CDS17790 or cgd:CR3_0449 or cgd:CR3_0448

15. Anaerobic Cobalt Chelatase, EC 4.99.1.3
   Co2+ + Sirohydrochlorin <-> Cobalt-precorrin 2 + 2 H+  (cytosol)
   Genes: cgd:CR3_0413 or kal:KALB_1452

16. RXN-10642, EC 4.1.1.37
   UroporphyrinogenI + 4 H+ -> CoproporphyrinogenI + 4 CO2  (cytosol)
   Genes: cgd:CR3_2797

17. Magnesium-protoporphyrin IX chelatase, EC 6.6.1.1
   Mg + H2O + ATP + Protoporphyrin <-> Mg-protoporphyrin IX + ADP + Phosphate + 3 H+  (cytosol)
   Genes: paut:Pdca_14000 or mka:MK0192 or nsl:BOX37_21220

18. Ferroxidase, Iron Ii:Oxygen Oxidoreductase, EC 1.16.3.1
   O2 + 4 H+ + 4 Fe2+ <-> 4 fe3 + 2 H2O  (cytosol)
   Genes: cgd:CR3_0070 or cgd:CR3_0248 or dvn:HQ394_11640 or magx:XM1_2201

19. Atp-Dependent Ferredoxin:Protochlorophyllide-A 7,8-Oxidoreductase, EC 1.18.-.-, 1.3.7.7
   Protochlorophyllide + H2O + ATP + H+ <-> Chlorophyllide + ADP + Phosphate  (cytosol)
   Genes: paa:Paes_2027

20. Hydrogenobyrinic-Acid-A,C-Diamide:Cobalt Cobalt-Ligase (Adp-Forming), EC 6.6.1.2
   Hydrogenobyrinate diamide + H2O + ATP + Co2+ <-> Cob(II)yrinate diamide + ADP + Phosphate + 5 H+  (cytosol)
   Genes: cgd:CR3_4157 or cgd:CR3_4158

21. (S)-4-Amino-5-oxopentanoate 4,5-aminomutase, EC 5.4.3.8
   L-Glutamate1-semialdehyde <-> 5-Aminolevulinate  (cytosol)
   Genes: snr:SNOUR_37845 or cgd:CR3_1993

22. 5-Aminolevulinate hydro-lyase(adding 5-aminolevulinate and, EC 4.2.1.24
   2 5-Aminolevulinate -> Porphobilinogen + 2 H2O + H+  (cytosol)
   Genes: cgd:CR3_2555

23. (4-[2-carboxyethyl]-3-[carboxymethyl]pyrrol-2-yl)methyltransferase (hydrolysing), EC 2.5.1.61, 4.3.1.8
   H2O + 4 Porphobilinogen -> 4 NH3 + Hydroxymethylbilane  (cytosol)
   Genes: cgd:CR3_0478

24. Hydroxymethylbilane hydro-lyase(cyclizing), EC 4.2.1.75
   Hydroxymethylbilane <-> H2O + UroporphyrinogenIII  (cytosol)
   Genes: cgd:CR3_0479

25. Uroporphyrinogen Iii Decarboxylase, EC 4.1.1.37
   4 H+ + UroporphyrinogenIII -> 4 CO2 + CoproporphyrinogenIII  (cytosol)
   Genes: cgd:CR3_2797

26. Coproporphyrinogen-Iii:S-Adenosyl-L-Methionine Oxidoreductase(Decarboxylating), EC 1.3.98.3, 1.3.99.22
   CoproporphyrinogenIII + 2 S-Adenosyl-L-methionine <-> 2 L-Methionine + ProtoporphyrinogenIX + 2 5'-Deoxyadenosine + 2 CO2  (cytosol)
   Genes: sti:Sthe_2394 or cgd:CR3_2783

27. Coproporphyrinogen Iii Oxidase, EC 1.3.3.3
   O2 + 2 H+ + CoproporphyrinogenIII -> 2 H2O + 2 CO2 + ProtoporphyrinogenIX  (cytosol)
   Genes: cgd:CR3_0744

28. CobT, EC 2.4.2.21
   Dimethylbenzimidazole + Nicotinate ribonucleotide <-> H+ + Niacin + alpha-Ribazole 5'-phosphate  (cytosol)
   Genes: cgd:CR3_0444 or bpsa:BBU_1201 or haxi:HAALTHF_42550n

29. alpha-ribazole 5-phosphate phosphatase, EC 3.1.3.73
   alpha-Ribazole 5'-phosphate + H2O -> alpha-Ribazole + Phosphate  (cytosol)
   Genes: cgd:CR3_0446 or dms:E8L03_12990

Genes: cgd:CR3_2174, cgd:CR3_0479, xct:J151_02316, cgd:CR3_0925, fpa:FPR_29210, fpr:FP2_02770, pth:PTH_0951, cgd:CR3_1940, thv:ADU37_CDS17790, cgd:CR3_0449, cgd:CR3_0448, tto:Thethe_02117, cgd:CR3_0443, hau:Haur_1060, cgd:CR3_2277, sti:Sthe_2394, cgd:CR3_2783, cgd:CR3_0413, kal:KALB_1452, cgd:CR3_0445, cgd:CR3_0451, dvn:HQ394_03735, cgd:CR3_2797, cgd:CR3_0446, dms:E8L03_12990, paut:Pdca_14000, mka:MK0192, nsl:BOX37_21220, cgd:CR3_0070, cgd:CR3_0248, dvn:HQ394_11640, magx:XM1_2201, paa:Paes_2027, cgd:CR3_4157, cgd:CR3_4158, cgd:CR3_0450, snr:SNOUR_37845, cgd:CR3_1993, cgd:CR3_0744, cgd:CR3_2555, cgd:CR3_0444, bpsa:BBU_1201, haxi:HAALTHF_42550n, rpj:N234_01635, cgd:CR3_0478